miBC2022_Pumilibacter_muris_CLA_AA_M08-draft (thh32/MiMiC2): L-isoleucine biosynthesis III
Organism: an organism or community that the file does not name
21 reactions and 5 genes.

1. L-Leucine:2-oxoglutarate aminotransferase, EC 2.6.1.42
   2-Oxoglutarate + L-Leucine <-> L-Glutamate + 4MOP  (cytosol)
   Genes: NODE_1_length_542186_cov_348.989008_73201_74220 or NODE_1_length_542186_cov_348.989008_70090_71265

2. L-Valine:2-oxoglutarate aminotransferase, EC 2.6.1.42
   2-Oxoglutarate + L-Valine <-> L-Glutamate + 3-Methyl-2-oxobutanoate  (cytosol)
   Genes: NODE_1_length_542186_cov_348.989008_73201_74220 or NODE_1_length_542186_cov_348.989008_70090_71265

3. L-Isoleucine:2-oxoglutarate aminotransferase, EC 2.6.1.42
   2-Oxoglutarate + L-Isoleucine <-> L-Glutamate + 3MOP  (cytosol)
   Genes: NODE_1_length_542186_cov_348.989008_73201_74220 or NODE_1_length_542186_cov_348.989008_70090_71265

4. (R)-2,3-Dihydroxy-3-methylbutanoate:NADP+ oxidoreductase (isomerizing), EC 1.1.1.86, 1.1.1.89
   NADP + (2R)-2,3-dihydroxy-3-methylbutanoate <-> H+ + NADPH + (2S)-2-hydroxy-2-methyl-3-oxobutanoate  (cytosol)
   Genes: NODE_4_length_220726_cov_371.739609_47335_46343

5. (S)-2-Acetolactate pyruvate-lyase (carboxylating), EC 2.2.1.6, 4.1.3.18
   TPP + (2S)-2-hydroxy-2-methyl-3-oxobutanoate <-> Pyruvate + 2-Hydroxyethyl-ThPP  (cytosol)
   Genes: NODE_5_length_212698_cov_356.816241_45342_46994

6. pyruvate:pyruvate acetaldehydetransferase (decarboxylating), EC 2.2.1.6, 4.1.3.18
   2 Pyruvate + H+ -> CO2 + ALCTT  (cytosol)
   Genes: NODE_5_length_212698_cov_356.816241_45342_46994

7. 2-Acetolactate pyruvate-lyase (carboxylating), EC 2.2.1.6, 4.1.3.18
   ALCTT + TPP <-> Pyruvate + 2-Hydroxyethyl-ThPP  (cytosol)
   Genes: NODE_5_length_212698_cov_356.816241_45342_46994

8. pyruvate:thiamin diphosphate acetaldehydetransferase (decarboxylating), EC 2.2.1.6, 4.1.3.18
   Pyruvate + H+ + TPP -> CO2 + 2-Hydroxyethyl-ThPP  (cytosol)
   Genes: NODE_5_length_212698_cov_356.816241_45342_46994

9. (S)-2-Aceto-2-hydroxybutanoate pyruvate-lyase (carboxylating), EC 2.2.1.6, 4.1.3.18
   2-Hydroxyethyl-ThPP + 2-Oxobutyrate <-> TPP + 2-Aceto-2-hydroxybutanoate  (cytosol)
   Genes: NODE_5_length_212698_cov_356.816241_45342_46994

10. (S)-2-Aceto-2-hydroxybutanoate:NADP+ oxidoreductase (isomerizing), EC 1.1.1.86, 1.1.1.89
   2-Aceto-2-hydroxybutanoate <-> (R)-3-Hydroxy-3-methyl-2-oxopentanoate  (cytosol)
   Genes: NODE_4_length_220726_cov_371.739609_47335_46343

11. (R)-2,3-Dihydroxy-3-methylpentanoate:NADP+ oxidoreductase (isomerizing), EC 1.1.1.86, 1.1.1.89
   NADP + 2,3-Dihydroxy-3-methylvalerate <-> H+ + NADPH + (R)-3-Hydroxy-3-methyl-2-oxopentanoate  (cytosol)
   Genes: NODE_4_length_220726_cov_371.739609_47335_46343

12. ketol-acid reductoisomerase (2-Acetolactate), EC 1.1.1.86, 1.1.1.89
   H+ + NADPH + 2-Aceto-2-hydroxybutanoate <-> NADP + 2,3-Dihydroxy-3-methylvalerate  (cytosol)
   Genes: NODE_4_length_220726_cov_371.739609_47335_46343

13. (R)-2,3-Dihydroxy-3-methylpentanoate hydro-lyase, EC 4.2.1.9
   2,3-Dihydroxy-3-methylvalerate -> H2O + 3MOP  (cytosol)
   Genes: NODE_5_length_212698_cov_356.816241_47686_49347

14. dihydroxy-acid dehydratase (2,3-dihydroxy-3-methylpentanoate), EC 4.2.1.9
   2,3-Dihydroxy-3-methylvalerate -> H2O + (R)-2-Oxo-3-methylpentanoate  (cytosol)
   Genes: NODE_5_length_212698_cov_356.816241_47686_49347

15. pyruvate:2-oxobutanoate acetaldehydetransferase (decarboxylating), EC 2.2.1.6, 4.1.3.18
   Pyruvate + H+ + 2-Oxobutyrate -> CO2 + 2-Aceto-2-hydroxybutanoate  (cytosol)
   Genes: NODE_5_length_212698_cov_356.816241_45342_46994

16. pyruvate:pyruvate acetaldehydetransferase (decarboxylating), EC 2.2.1.6, 4.1.3.18
   2 Pyruvate + H+ -> CO2 + (2S)-2-hydroxy-2-methyl-3-oxobutanoate  (cytosol)
   Genes: NODE_5_length_212698_cov_356.816241_45342_46994

17. (S)-2-Acetolactate methylmutase, EC 1.1.1.86, 1.1.1.89
   (2S)-2-hydroxy-2-methyl-3-oxobutanoate <-> 2-Oxo-3-hydroxyisovalerate  (cytosol)
   Genes: NODE_4_length_220726_cov_371.739609_47335_46343

18. (R)-2,3-Dihydroxy-3-methylbutanoate:NADP+ oxidoreductase (isomerizing), EC 1.1.1.86, 1.1.1.89
   NADP + 2,3-Dihydroxy-isovalerate <-> H+ + NADPH + 2-Oxo-3-hydroxyisovalerate  (cytosol)
   Genes: NODE_4_length_220726_cov_371.739609_47335_46343

19. 2,3-Dihydroxy-3-methylbutanoate:NADP+ oxidoreductase (isomerizing), EC 1.1.1.86, 1.1.1.89
   ALCTT + H+ + NADPH -> NADP + 2,3-Dihydroxy-isovalerate  (cytosol)
   Genes: NODE_4_length_220726_cov_371.739609_47335_46343

20. 2,3-Dihydroxy-3-methylbutanoate hydro-lyase, EC 4.2.1.9
   2,3-Dihydroxy-isovalerate -> H2O + 3-Methyl-2-oxobutanoate  (cytosol)
   Genes: NODE_5_length_212698_cov_356.816241_47686_49347

21. (R)-2,3-Dihydroxy-3-methylbutanoate hydro-lyase, EC 4.2.1.9
   (2R)-2,3-dihydroxy-3-methylbutanoate -> H2O + 3-Methyl-2-oxobutanoate  (cytosol)
   Genes: NODE_5_length_212698_cov_356.816241_47686_49347